Porphyrin and chlorophyll metabolism in an organism or community that the file does not name
Subsystem of Sedimentibacter.8_gf (freiburgermsu/MSCommunity), a genome-scale metabolic model of an organism or community that the file does not name. It holds 29 reactions and 15 genes.
The model file names no subsystems; reactions are grouped by the subsystem or pathway that their identifiers have in BiGG, VMH, KEGG or MetaCyc, so a group may be only a fragment of its pathway.

1. ATP:cob(I)yrinic acid-a,c-diamide Cobeta-adenosyltransferase, EC 2.5.1.17
   ATP + H+ + Cob(I)yrinate diamide -> Triphosphate + Adenosyl cobyrinate diamide  (cytosol)
   Genes: fde5fbd4507f68a2eabc92fb449d9965_210 or fde5fbd4507f68a2eabc92fb449d9965_1440

2. ATP:cob(I)alamin Co-beta-adenosyltransferase, EC 2.5.1.17
   ATP + Cbl <-> Calomide + Triphosphate  (cytosol)
   Genes: fde5fbd4507f68a2eabc92fb449d9965_210 or fde5fbd4507f68a2eabc92fb449d9965_1440

3. Adenosylcobalamin 5'-phosphate synthase, EC 2.7.8.26
   alpha-Ribazole + Adenosylcobinamide-GDP <-> H+ + GMP + Calomide  (cytosol)
   Genes: fde5fbd4507f68a2eabc92fb449d9965_494

4. adenosylcobyric acid synthase (glutamine-hydrolysing), EC 6.3.5.10
   4 H2O + 4 ATP + 4 L-Glutamine + Adenosyl cobyrinate diamide -> 4 ADP + 4 Phosphate + 4 L-Glutamate + 4 H+ + Adenosylcobyric acid  (cytosol)
   Genes: fde5fbd4507f68a2eabc92fb449d9965_1330

5. adenosylcobyric acid:(R)-1-aminopropan-2-yl phosphate ligase, EC 6.3.1.10
   ATP + (R)-1-Aminopropan-2-yl phosphate + Adenosylcobyric acid -> ADP + Phosphate + H+ + Adenosyl cobinamide phosphate  (cytosol)
   Genes: fde5fbd4507f68a2eabc92fb449d9965_1039

6. Adenosyl cobinamide phosphate guanyltransferase, EC 2.7.7.62
   GTP + Adenosyl cobinamide phosphate -> PPi + H+ + Adenosylcobinamide-GDP  (cytosol)

7. adenosylcobyric acid:(R)-1-aminopropan-2-ol ligase (ADP-forming), EC 6.3.1.10
   ATP + 1-Aminopropan-2-ol + Adenosylcobyric acid -> ADP + Phosphate + H+ + Adenosyl cobinamide  (cytosol)
   Genes: fde5fbd4507f68a2eabc92fb449d9965_1039

8. Adenosyl cobinamide kinase, EC 2.7.1.156
   ATP + Adenosyl cobinamide -> ADP + H+ + Adenosyl cobinamide phosphate  (cytosol)

9. L-threonine-O-3-phosphate carboxy-lyase, EC 4.1.1.81
   H+ + L-Threonine phosphate -> CO2 + (R)-1-Aminopropan-2-yl phosphate  (cytosol)
   Genes: fde5fbd4507f68a2eabc92fb449d9965_506

10. ATP:cobinamide Cobeta-adenosyltransferase, EC 2.5.1.17
   ATP + H+ + Cobinamide -> Triphosphate + Adenosyl cobinamide  (cytosol)
   Genes: fde5fbd4507f68a2eabc92fb449d9965_210 or fde5fbd4507f68a2eabc92fb449d9965_1440

11. Nicotinate-nucleotide:dimethylbenzimidazole phospho-D-ribosyltransferase, EC 2.4.2.21
   Nicotinate ribonucleotide + Dimethylbenzimidazole <-> H+ + Niacin + alpha-Ribazole 5'-phosphate  (cytosol)
   Genes: fde5fbd4507f68a2eabc92fb449d9965_764

12. alpha-ribazole 5-phosphate phosphatase, EC 3.1.3.73
   H2O + alpha-Ribazole 5'-phosphate -> Phosphate + alpha-Ribazole  (cytosol)

13. precorrin-3B C17-methyltransferase, EC 2.1.1.131
   S-Adenosyl-L-methionine + Cobalt-precorrin 3 <-> S-Adenosyl-homocysteine + Cobalt-precorrin 4  (cytosol)
   Genes: fde5fbd4507f68a2eabc92fb449d9965_17

14. cobalt-precorrin-4 methyltransferase, EC 2.1.1.133
   S-Adenosyl-L-methionine + Cobalt-precorrin 4 <-> S-Adenosyl-homocysteine + H+ + Cobalt-precorrin 5  (cytosol)
   Genes: fde5fbd4507f68a2eabc92fb449d9965_1144

15. S-adenosyl-L-methionine:cobalt-precorrin-5B (C1)-methyltransferase, EC 2.1.1.195
   S-Adenosyl-L-methionine + Cobalt-precorrin 5B <-> S-Adenosyl-homocysteine + H+ + Cobalt-precorrin 6  (cytosol)
   Genes: fde5fbd4507f68a2eabc92fb449d9965_146

16. S-adenosyl-L-methionine:cobalt-factor-II C20-methyltransferase, EC 2.1.1.151
   S-Adenosyl-L-methionine + Cobalt-precorrin 2 <-> S-Adenosyl-homocysteine + H+ + Cobalt-factor III  (cytosol)
   Genes: fde5fbd4507f68a2eabc92fb449d9965_325

17. cobalt-precorrin 5A acylhydrolase, EC 3.7.1.12
   H2O + Cobalt-precorrin 5 <-> Acetaldehyde + Cobalt-precorrin 5B  (cytosol)
   Genes: fde5fbd4507f68a2eabc92fb449d9965_858

18. S-adenosyl-L-methionine:precorrin-7 C15-methyltransferase (C-12-decarboxylating), EC 2.1.1.196
   S-Adenosyl-L-methionine + Cobalt-precorrin 7 -> CO2 + S-Adenosyl-homocysteine + Cobalt-precorrin 8  (cytosol)
   Genes: fde5fbd4507f68a2eabc92fb449d9965_1376

19. precorrin-8X methylmutase, EC 5.4.1.2, 5.4.99.60
   2 H+ + Cobalt-precorrin 8 <-> Cobyrinate  (cytosol)
   Genes: fde5fbd4507f68a2eabc92fb449d9965_298

20. cobyrinate:L-glutamine amido-ligase (ADP-forming), EC 6.3.5.11
   2 H2O + 2 ATP + 2 L-Glutamine + Cobyrinate -> 2 ADP + 2 Phosphate + 2 L-Glutamate + 2 H+ + Cob(II)yrinate diamide  (cytosol)
   Genes: fde5fbd4507f68a2eabc92fb449d9965_1145

21. 5-aminolevulinate hydro-lyase (adding 5-aminolevulinate and cyclizing; porphobilinogen-forming), EC 4.2.1.24
   2 5-Aminolevulinate -> 2 H2O + H+ + Porphobilinogen  (cytosol)

22. porphobilinogen:(4-[2-carboxyethyl]-3-[carboxymethyl]pyrrol-2-yl)methyltransferase (hydrolysing), EC 2.5.1.61, 4.3.1.8
   4 Porphobilinogen + H2O -> Hydroxymethylbilane + 4 NH3  (cytosol)

23. Hydroxymethylbilane hydro-lyase(cyclizing), EC 4.2.1.75
   Hydroxymethylbilane -> UroporphyrinogenIII + H2O  (cytosol)

24. S-Adenosyl-L-methionine:uroporphyrin-III C-methyltransferase, EC 2.1.1.107
   2 S-Adenosyl-L-methionine + UroporphyrinogenIII -> 2 S-Adenosyl-homocysteine + H+ + Precorrin 2  (cytosol)

25. S-Adenosyl-L-methionine:uroporphyrin-III C-methyltransferase, EC 1.3.1.76
   Precorrin 2 + NAD -> Sirohydrochlorin + NADH + 2 H+  (cytosol)

26. S-Adenosyl-L-methionine:uroporphyrin-III C-methyltransferase, EC 4.99.1.4
   Sirohydrochlorin + Fe2+ -> 2 H+ + Siroheme  (cytosol)

27. Uroporphyrinogen-III carboxy-lyase, EC 4.1.1.37
   4 H+ + UroporphyrinogenIII -> 4 CO2 + CoproporphyrinogenIII  (cytosol)

28. Coproporphyrinogen:oxygen oxidoreductase(decarboxylating), EC 1.3.3.3
   CoproporphyrinogenIII + O2 + 2 H+ -> 2 H2O + 2 CO2 + ProtoporphyrinogenIX  (cytosol)

29. protoheme ferro-lyase (protoporphyrin-forming), EC 4.99.1.1
   Protoporphyrin + Fe2+ -> Heme + 2 H+  (cytosol)